Organism: Rattus norvegicus
Category: Metabolic
Propagated by homology from PW021745

Description
A triglyceride (TG, triacylglycerol, TAG, or triacylglyceride) is an ester derived from glycerol and three fatty acids. Triglycerides are the main constituents of body fat in humans and other animals, as well as vegetable fat. They are also present in the blood to enable the bidirectional transference of adipose fat and blood glucose from the liver, and are a major component of human skin oils (Wikipedia). De novo biosynthesis of triglycerides is also known as the phosphatidic acid pathway, and it is mainly associated with the liver and adipose tissue. All membrane-localized enzymes are coloured dark green in the image. First, dihydroxyacetone phosphate (or glycerone phosphate) from glycolysis is used by the cytosolic enzyme glycerol-3-phosphate dehydrogenase [NAD(+)] to synthesize sn-glycerol 3-phosphate. Second, the mitochondrial outer membrane enzyme glycerol-3-phosphate acyltransferase esterifies an acyl-group to the sn-1 position of sn-glycerol 3-phosphate to form 1-acyl-sn-glycerol 3-phosphate (lysophosphatidic acid or LPA). The next three steps are localized to the endoplasmic reticulum membrane. The enzyme 1-acyl-sn-glycerol-3-phosphate acyltransferase converts LPA into phosphatidic acid (1,2-diacyl-sn-glycerol 3-phosphate) by esterifying an acyl-group to the sn-2 position of the glycerol backbone. Next, magnesium-dependent phosphatidate phosphatase catalyzes the conversion of phosphatidic acid into diacylglycerol. Last, the enzyme diacylglycerol O-acyltransferase synthesizes triacylglycerol from diacylglycerol and a fatty acyl-CoA.

Steps
1. NADH + Dihydroxyacetone phosphate + Hydrogen Ion => NAD + Glycerol 3-phosphate; enzyme: Glycerol-3-phosphate dehydrogenase [NAD(+)], cytoplasmic (Gpd1l)
2. Myristoleoyl-CoA + Glycerol 3-phosphate => Coenzyme A + LPA(14:1(9Z)/0:0); enzyme: Glycerol-3-phosphate acyltransferase 2, mitochondrial (Gpat2)
3. Transport: LPA(14:1(9Z)/0:0) [Mitochondrial Outer Membrane] => LPA(14:1(9Z)/0:0) [Endoplasmic Reticulum Membrane]
4. Gondoyl-CoA + LPA(14:1(9Z)/0:0) => Coenzyme A + PA(14:1(9Z)/20:1(11Z)); enzyme: 1-acylglycerol-3-phosphate O-acyltransferase 1
5. Water + PA(14:1(9Z)/20:1(11Z)) => DG(14:1(9Z)/20:1(11Z)/0:0) + Phosphate; enzyme: Lipin 2
6. DG(14:1(9Z)/20:1(11Z)/0:0) + Docosadienoyl-CoA => Coenzyme A + TG(14:1(9Z)/20:1(11Z)/22:2(13Z,16Z)); enzyme: Diacylglycerol O-acyltransferase (Dgat1)

Linked pathways
Glycolysis via Dihydroxyacetone phosphate

Proteins
Glycerol-3-phosphate dehydrogenase [NAD(+)] (Gpd1l, D3ZAP9); Glycerol-3-phosphate acyltransferase 2, mitochondrial (Gpat2, D3ZI76); 1-acylglycerol-3-phosphate O-acyltransferase 1; Lipin 2; Diacylglycerol O-acyltransferase 1 (Dgat1, Q9ERM3)

Metabolites
Coenzyme A; DG(14:1(9Z)/20:1(11Z)/0:0); Dihydroxyacetone phosphate; Docosadienoyl-CoA; Glycerol 3-phosphate; Gondoyl-CoA; Hydrogen Ion; LPA(14:1(9Z)/0:0); Myristoleoyl-CoA; NAD; NADH; PA(14:1(9Z)/20:1(11Z)); Phosphate; TG(14:1(9Z)/20:1(11Z)/22:2(13Z,16Z)); Water

Pathway: De Novo Triacylglycerol Biosynthesis TG(14:1(9Z)/20:1(11Z)/22:2(13Z,16Z)) (SMP0088629, PW089648)